AGORA2 Klebsiella pneumoniae UHKPC24, a genome-scale metabolic model of Klebsiella pneumoniae UHKPC24: subsystems with one or two reactions
Reactions are grouped by the subsystem they have in other AGORA2 strains.

Biosynthesis of 12-, 14- and 16-membered macrolides
1. 10-deoxymethymycin,reduced ferredoxin:oxygen oxidoreductase (methymycin-forming)
   10-Deoxymethymycin + H+ + NADPH + O2 => H2O + Methymycin + NADP+  (cytoplasm)
   Genes: WP_004151384.1
2. 10-deoxymethymycin,reduced ferredoxin:oxygen oxidoreductase (neomethymycin-forming)
   10-Deoxymethymycin + H+ + NADPH + O2 => H2O + NADP+ + Neomethymycin  (cytoplasm)
   Genes: WP_004151384.1

Polycyclic aromatic hydrocarbon degradation
1. Salicylate hydroxylase (EC 1.14.13.1)
   1-Hydroxy-2-naphthoate + 2 H+ + NADH + O2 => 1,2-Naphthalenediol + CO2 + H2O + NAD+  (cytoplasm)
   Genes: HK35_RS15125
2. salicylate,NADH:oxygen oxidoreductase (1-hydroxylating, decarboxylating), EC 1.14.13.1
   H+ + NADH + O2 + Salicylic acid, o-Hydroxybenzoic acid => Catechol + CO2 + H2O + NAD+  (cytoplasm)
   Genes: HK35_RS15125

Toluene degradation
1. (3S)-3-Hydroxyacyl-CoA:NAD+ oxidoreductase
   (Hydroxymethylphenyl)succinyl-CoA + NAD+ <=> Benzoylsuccinyl-CoA + H+ + NADH  (cytoplasm)
   Genes: HK35_RS10300 or HK35_RS07865 or WP_071526697.1 or HK35_RS15380
2. 4-Carboxymethyl-4-methylbut-2-en-1,4-olide methylmutase
   4-Methylmuconolactone <=> 3-Methylmuconolactone  (cytoplasm)
   Genes: WP_004151322.1

Carbon fixation pathways in prokaryotes
1. 3-Hydroxypropionyl-CoA hydro-lyase
   3-hydroxypropanoyl-CoA(4-) <=> H2O + acryloyl-CoA(4-)  (cytoplasm)
   Genes: HK35_RS15380 or HK35_RS07865 or WP_002911425.1 or HK35_RS02175

alpha-Linolenic acid metabolism
1. 8-[(1R,2R)-3-oxo-2-{(Z)-pent-2-enyl}cyclopentyl]octanoate:NADP+ 4-oxidoreductase
   8-[(1R,2R)-3-Oxo-2-{(Z)-pent-2-enyl}cyclopentyl]octanoate + NADP+ <=> 9(S),13(S)-12-Oxo-PDA + H+ + NADPH  (cytoplasm)
   Genes: WP_002902287.1

Tropane, piperidine and pyridine alkaloid biosynthesis
1. 2-Aminoadipate 6-semialdehyde, EC 1.2.1.31, 1.4.1.18
   L-allysine => H2O + H+ + 1-piperideine-6-carboxylate  (cytoplasm)
   Genes: HK35_RS05385

Glycine, serine and threonine metabolism
1. 2-Aminobut-2-enoate aminohydrolase (spontaneous)
   2-Aminobut-2-enoate + H2O <=> 2-Oxobutanoate + Ammonium  (cytoplasm)
   Genes: HK35_RS01905

Phosphonate and phosphinate metabolism
1. 2 aminoethylphosphonate pyruvate transaminase, EC 2.6.1.37
   (2-Aminoethyl)phosphonate + Pyruvate => L-alanine + Phosphonoacetaldehyde  (cytoplasm)
   Genes: HK35_RS08905

Ether lipid metabolism
1. Acyl-CoA:1-O-alk-1-enyl-glycero-3-phosphocholine 2-O-acyltransferase
   Acyl coenzyme A + 1-Alkenylglycerophosphocholine <=> Choline plasmalogen + CoA + H+  (cytoplasm)
   Genes: WP_002922462.1

Stilbene, coumarine and lignin synthesis
1. Beta-D-Glucosyl-2-Coumarinate Glucohydrolase, EC 3.2.1.21
   cis-beta-D-Glucosyl-2-hydroxycinnamate + H2O => cis-2-coumarate + D-glucose + H+  (cytoplasm)
   Genes: HK35_RS25230

Atrazine degradation
1. biuret amidohydrolase
   Biuret + H2O <=> Allophanate + Ammonium  (cytoplasm)
   Genes: HK35_RS04460 or WP_002919144.1
2. Biuret amidohydrolase
   Biuret + H2O + H+ <=> CO2 + Ammonium + Urea  (cytoplasm)
   Genes: WP_002919144.1 or HK35_RS04460

Transport, extracellular
1. Benzamide diffusion extracellular to periplasm
   Benzamide [extracellular] <=> Benzamide [periplasm]

C5-branched dibasic acid metabolism
1. (3S)-citryl-CoA oxaloacetate-lyase (acetyl-CoA-forming)
   (3S)-Citryl-CoA <=> Acetyl-CoA + H+ + Oxaloacetate  (cytoplasm)
   Genes: HK35_RS11635 or WP_002900669.1

Oxidative phosphorylation
1. Cytochrome c peroxidase, EC 1.11.1.5
   2 Ferrocytochrome C + Hydrogen peroxide + 2 H+ => 2 Ferricytochrome c + 2 H2O  (cytoplasm)
   Genes: WP_002904972.1
2. Inorganic Diphosphatase, EC 3.6.1.1
   H2O + Diphosphate => H+ + 2 phosphate  (cytoplasm)
   Genes: HK35_RS21870 or HK35_RS08310 or WP_002886766.1 or WP_002916848.1

Cyanoamino acid metabolism
1. Cyanoglycoside glucohydrolase
   Cyanoglucoside + H2O <=> Cyanohydrin + D-glucose  (cytoplasm)
   Genes: HK35_RS25230
2. (Z)-phenylacetaldehyde-oxime hydro-lyase
   (Z)-Phenylacetaldehyde oxime <=> Benzyl cyanide + H2O  (cytoplasm)
   Genes: HK35_RS17670 or WP_002884943.1 or HK35_RS02470 or WP_002910887.1

Biosynthesis of siderophore group nonribosomal peptides
1. isochorismatase, EC 3.3.2.1
   H2O + Isochorismate => 2,3-Dihydro-2,3-dihydroxybenzoate + Pyruvate  (cytoplasm)
   Genes: HK35_RS17995 or WP_002893884.1 or HK35_RS18900 or WP_002890202.1
2. 2,3-dihydro-2,3-dihydroxybenzoate dehydrogenase, EC 1.3.1.28
   2,3-Dihydro-2,3-dihydroxybenzoate + NAD+ <=> 2,3-Dihydroxybenzoate + H+ + NADH  (cytoplasm)
   Genes: HK35_RS18000

Nicotine degradation
1. 2,6-dihydroxypseudooxynicotine hydrolase
   2,6-Dihydroxypseudooxynicotine + H2O <=> 2,6-Dihydroxypyridine + 4-Methylaminobutyrate + H+  (cytoplasm)
   Genes: HK35_RS06260
2. 2,3-Dimethylmalate pyruvate-lyase
   2,3-Dimethylmalate <=> Propionate + Pyruvate  (cytoplasm)
   Genes: WP_002913098.1

Diterpenoid biosynthesis
1. (Gibberellin-9),2-oxoglutarate:oxygen oxidoreductase (3beta-hydroxylating)
   2-Oxoglutarate + Gibberellin A9 + O2 <=> CO2 + Gibberellin A4 + Succinate  (cytoplasm)
   Genes: WP_002890197.1
2. (Gibberellin-20),2-oxoglutarate:oxygen oxidoreductase (3beta-hydroxylating)
   2-Oxoglutarate + Gibberellin 20 + O2 => CO2 + Gibberellin 1 + Succinate  (cytoplasm)
   Genes: WP_002890197.1

Heparan sulfate degradation
1. B-galactosidase (Lactulose)
   H2O + Lactulose => D-Fructose + D-Galactose  (cytoplasm)
   Genes: 1284815.3.1329_16.peg or 1284815.3.588_12.peg

tRNA Charging
1. glutamyl-tRNA reductase, EC 1.2.1.70
   L-Glutamyl-tRNA(Glu) + H+ + NADPH => L-Glutamate 1-semialdehyde + NADP+ + tRNA (Glu)  (cytoplasm)
   Genes: WP_002910404.1 or HK35_RS13570
2. Glutamyl-tRNA synthetase, EC 6.1.1.17
   ATP + L-glutamate + tRNA (Glu) => AMP + L-Glutamyl-tRNA(Glu) + Diphosphate  (cytoplasm)
   Genes: HK35_RS15240

Inorganic ion metabolism
1. Hg:NADP+ oxidoreductase
   Mercury + NADP+ <=> H+ + Hg2+ + NADPH  (cytoplasm)
   Genes: HK35_RS06135

Xylene degradation
1. 2-Hydroxy-6-oxo-7-methylocta-2,4-dienoate acylhydrolase
   2-Hydroxy-6-oxo-7-methylocta-2,4-dienoate + H2O <=> H+ + Isobutyrate, 2-Methylpropanoate + 2-Oxopent-4-enoate  (cytoplasm)
   Genes: HK35_RS06260
2. 2-hydroxymuconic semi-aldehyde (m-xylene)
   Acetate + H+ + 2-Oxopent-4-enoate <=> 2-Hydroxy-6-oxo-hept-2,4-dienoate + H2O  (cytoplasm)
   Genes: HK35_RS06260

Glycosphingolipid metabolism
1. Beta-Galactosidase, EC 3.2.1.23
   gibberellin A1(1-) + H2O => GA2 + D-Galactose  (cytoplasm)
   Genes: HK35_RS19470 or HK35_RS23145 or WP_002892001.1

Arachidonic acid metabolism
1. Glutathione Peroxidase, EC 1.11.1.9
   5(S)-HPETE(1-) + 2 Reduced glutathione => 5(S)-HETE + Oxidized glutathione + H2O  (cytoplasm)
   Genes: WP_002909084.1 or WP_002901230.1 or HK35_RS04160

Histone phosphorylation
1. [Protein]-L-serine epimerase
   Protein serine <=> [Protein]-D-serine  (cytoplasm)
   Genes: HK35_RS24355 or WP_002883026.1
2. ATP:protein-L-histidine N(pi)-phosphotransferase
   ATP + Protein histidine => ADP + H+ + Protein N-pros-phosphohistidine  (cytoplasm)
   Genes: WP_002913195.1 or HK35_RS15565 or HK35_RS02555

Limonene and pinene degradation
1. cis-2-Methyl-5-isopropylhexa-2,5-dienal dehydrogenase
   cis-2-Methyl-5-isopropylhexa-2,5-dienal + H2O + NAD+ <=> cis-2-Methyl-5-isopropylhexa-2,5-dienoic acid + 2 H+ + NADH  (cytoplasm)
   Genes: WP_004884666.1 or WP_002913227.1 or HK35_RS21435 or WP_002920570.1 or HK35_RS23630
2. trans-2-Methyl-5-isopropylhexa-2,5-dienal dehydrogenase
   H2O + NAD+ + trans-2-Methyl-5-isopropylhexa-2,5-dienal <=> 2 H+ + NADH + trans-2-Methyl-5-isopropylhexa-2,5-dienoic acid  (cytoplasm)
   Genes: WP_002913227.1 or HK35_RS23630 or WP_002920570.1 or HK35_RS21435 or WP_004884666.1

Primary amine metabolism
1. N-Methyl-2-oxoglutaramate methylamidohydrolase
   H2O + N-Methyl-2-oxoglutaramate <=> 2-Oxoglutarate + methylammonium  (cytoplasm)
   Genes: WP_004151874.1

D-Arginine and D-ornithine metabolism
1. Ornithine racemase
   Ornithine <=> D-ornithinium(1+)  (cytoplasm)
   Genes: HK35_RS15380 or HK35_RS07865

Oxalate metabolism
1. Oxalate:CoA ligase (AMP-forming), EC 6.2.1.8
   ATP + CoA + H+ + oxalate(2-) <=> AMP + oxalyl-CoA + Diphosphate  (cytoplasm)
   Genes: HK35_RS06230

Aminophosphonate metabolism
1. phosphonoacetaldehyde hydrolase, EC 3.11.1.1
   H2O + Phosphonoacetaldehyde => Acetaldehyde + phosphate  (cytoplasm)
   Genes: WP_002923203.1 or HK35_RS08910

CoA catabolism
1. (R)-Pantetheine Amidohydrolase, EC 3.5.1.92
   H2O + pantetheine => cysteaminium + (R)-Pantothenate  (cytoplasm)
   Genes: HK35_RS03440 or HK35_RS24730 or WP_002901538.1 or WP_002903056.1
2. ATP:Pantothenate 4-Phosphotransferase, EC 2.7.1.33
   N-[(R)-pantothenoyl]-L-cysteinate + ATP <=> N-((R)-4-Phosphopantothenoyl)-L-cysteine + ADP + H+  (cytoplasm)
   Genes: HK35_RS11190

Lipoate metabolism
1. RE1944, EC 2.3.1.65
   ATP + Lipoate <=> lipoyl-AMP(1-) + Diphosphate  (cytoplasm)
   Genes: HK35_RS12465 or HK35_RS12470 or HK35_RS25390

Phosphatidylinositol phosphate metabolism
1. RE3270C
   H2O + 1-phosphatidyl-1D-myo-inositol 3-phosphate(3-) <=> 1-phosphatidyl-1D-myo-inositol(1-) + phosphate  (cytoplasm)
   Genes: WP_004140335.1

Carbon fixation in photosynthetic organisms
1. Sedoheptulose 1,7-bisphosphate 1-phosphohydrolase
   H2O + Sedoheptulose 1,7-bisphosphate => phosphate + Sedoheptulose 7-phosphate  (cytoplasm)
   Genes: HK35_RS01380

Isoquinoline alkaloid biosynthesis
1. S-Adenosyl-L-methionine:unsaturated-phospholipid methyltransferase
   S-Adenosyl-L-methionine + Phospholipid olefinic fatty acid <=> S-Adenosyl-L-homocysteine + H+ + Phospholipid methylene fatty acid  (cytoplasm)
   Genes: HK35_RS07805

Bile acid synthesis
1. Alcohol Dehydrogenase Bile Acid Biosynthesis
   NAD+ + 5beta-cholestane-3alpha,7alpha,26-triol <=> H+ + NADH + 3alpha,7alpha-dihydroxy-5beta-cholestan-26-al  (cytoplasm)
   Genes: HK35_RS04320 or WP_002904422.1 or HK35_RS25980 or WP_004151164.1 or HK35_RS0127080 or HK35_RS08320 or WP_004151427.1 or HK35_RS07990 or WP_002901258.1 or WP_004151585.1 or HK35_RS23010 or WP_002901714.1 or HK35_RS10115 or WP_002886990.1